Organism: Rattus norvegicus
Category: Metabolic
Propagated by homology from PW019975

Summary
A triglyceride (TG, triacylglycerol, TAG, or triacylglyceride) is an ester derived from glycerol and three fatty acids. Triglycerides are the main constituents of body fat in humans and other animals, as well as vegetable fat. They are also present in the blood to enable the bidirectional transference of adipose fat and blood glucose from the liver, and are a major component of human skin oils. (Wikipedia) De novo biosynthesis of triglycerides is also known as the phosphatidic acid pathway, and it is mainly associated with the liver and adipose tissue. All membrane-localized enzymes are coloured dark green in the image. First, dihydroxyacetone phosphate (or glycerone phosphate) from glycolysis is used by the cytosolic enzyme glycerol-3-phosphate dehydrogenase [NAD(+)] to synthesize sn-glycerol 3-phosphate. Second, the mitochondrial outer membrane enzyme glycerol-3-phosphate acyltransferase esterifies an acyl-group to the sn-1 position of sn-glycerol 3-phosphate to form 1-acyl-sn-glycerol 3-phosphate (lysophosphatidic acid or LPA). The next three steps are localized to the endoplasmic reticulum membrane. The enzyme 1-acyl-sn-glycerol-3-phosphate acyltransferase converts LPA into phosphatidic acid (1,2-diacyl-sn-glycerol 3-phosphate) by esterifying an acyl-group to the sn-2 position of the glycerol backbone. Next, magnesium-dependent phosphatidate phosphatase catalyzes the conversion of phosphatidic acid into diacylglycerol. Last, the enzyme diacylglycerol O-acyltransferase synthesizes triacylglycerol from diacylglycerol and a fatty acyl-CoA.

Reactions among these elements
1. Dihydroxyacetone phosphate + NADH => Glycerol 3-phosphate + NAD; enzyme: Glycerol-3-phosphate dehydrogenase [NAD(+)], cytoplasmic
2. Eicosanoyl-CoA + Glycerol 3-phosphate => Coenzyme A + LysoPA(20:0/0:0); enzyme: Glycerol-3-phosphate acyltransferase (Gpat2)
3. LysoPA(20:0/0:0) + Oleoyl-CoA => Coenzyme A + PA(20:0/18:1(9Z)); enzyme: 1-Acyl-sn-glycerol-3-phosphate acyltransferase
4. PA(20:0/18:1(9Z)) + Water => DG(20:0/18:1(9Z)/0:0) + Phosphate; enzyme: Phosphatidate phosphatase
5. DG(20:0/18:1(9Z)/0:0) + Nervonoyl-CoA => TG(20:0/18:1(9Z)/24:1(15Z)) + Coenzyme A; enzyme: Diacylglycerol O-acyltransferase

Proteins
Glycerol-3-phosphate dehydrogenase [NAD(+)], cytoplasmic (Gpd1, Q5I0F4)

Metabolites
Coenzyme A; DG(20:0/18:1(9Z)/0:0); Dihydroxyacetone phosphate; Eicosanoyl-CoA; Glycerol 3-phosphate; Hydrogen Ion; LysoPA(20:0/0:0); NAD; NADH; Nervonoyl-CoA; Oleoyl-CoA; PA(20:0/18:1(9Z)); Phosphate; TG(20:0/18:1(9Z)/24:1(15Z)); Water

Pathway: De Novo Triacylglycerol Biosynthesis TG(20:0/18:1(9Z)/24:1(15Z)) (PW170723)